seed:Glyoxylate bypass/AcetylCoA and Glyoxylate to Oxaloacetate in Escherichia coli K-12
Subsystem of Escherichia coli str. K-12 substr. MG1655 merged with RP_model_1_1 (brsynth/rptools), a genome-scale metabolic model of Escherichia coli K-12. It holds 8 reactions and 10 genes.
The model file names no subsystems; reactions are grouped by the subsystem or pathway that their identifiers have in BiGG, VMH, KEGG or MetaCyc, so a group may be only a fragment of its pathway.

- H(+) + NADH + oxaloacetate <-> NAD(+) + (S)-malate in the cytoplasm. R29CE564 (EC 1.1.1.299, 1.1.1.37), encoded by MDH_ECOLI.
- CoA + acetoacetyl-CoA <-> 2 acetyl-CoA in the cytoplasm. R43732CB3_1 (EC 2.3.1.9), encoded by ATOB_ECOLI.
- H2O + acetyl-CoA + glyoxylate -> H(+) + CoA + (S)-malate in the cytoplasm. R59C3623B (EC 2.3.3.9), encoded by MASY_ECOLI or MASZ_ECOLI.
- H2O + acetyl-CoA + oxaloacetate -> H(+) + CoA + citrate in the cytoplasm. RFA5C4F15 (EC 2.3.3.1, 2.3.3.16, 2.3.3.3), encoded by CISY_ECOLI.
- citrate <-> H2O + cis-aconitate in the cytoplasm. RCB2584A5 (EC 4.2.1.3), encoded by ACNA_ECOLI or ACNB_ECOLI.
- H2O + cis-aconitate <-> isocitrate in the cytoplasm. R79C39036 (EC 4.2.1.3), encoded by ACNA_ECOLI or ACNB_ECOLI.
- isocitrate -> succinate + glyoxylate in the cytoplasm. RC196FD81 (EC 4.1.3.1), encoded by ACEA_ECOLI.
- CoA + acetoacetyl-CoA -> 2 acetyl-CoA in the cytoplasm. R43732CB3_2 (EC 2.3.1.9), encoded by FADA_ECOLI or FADI_ECOLI.